GCF_001425355 (apachecolab/GEM-Generation-Pipeline): Murein Biosynthesis
Organism: an organism or community that the file does not name
11 reactions and 10 genes.
The model file names no subsystems; reactions are grouped by the subsystem or pathway that their identifiers have in BiGG, VMH, KEGG or MetaCyc, so a group may be only a fragment of its pathway.

1. Murein D,D-carboxypeptidase (murein5p3p) (periplasm) (MDDCP5pp), EC 3.4.16.4
   H2O + Two linked disacharide pentapeptide and tripeptide murein units (uncrosslinked, middle of chain) -> D-Alanine + Two linked disacharide tetrapeptide and tripeptide murein units (uncrosslinked, middle of chain)  (periplasm)
   Genes: WP_055980938.1 or WP_055981381.1 or WP_055986543.1 or WP_082504885.1

2. Murein polymerizing transglycosylase (MPTG)
   2 Undecaprenyl-diphospho-N-acetylmuramoyl-(N-acetylglucosamine)-L-ala-D-glu-meso-2,6-diaminopimeloyl-D-ala-D-ala [cytosol] -> 2 H+ [cytosol] + Two linked disacharide pentapeptide murein units (uncrosslinked, middle of chain) [periplasm] + 2 Undecaprenyl diphosphate [cytosol]
   Genes: WP_055985391.1 or WP_055985447.1 or WP_055986015.1 or WP_055986026.1 or (WP_055983642.1 and WP_055985391.1) or (WP_055983642.1 and WP_055986015.1) or (WP_055985447.1 and WP_055986015.1)

3. Murein crosslinking transpeptidase 1A:(A2pm->D-ala) (periplasm) (MCTP1App)
   Two linked disacharide pentapeptide murein units (uncrosslinked, middle of chain) -> D-Alanine + Two disacharide linked murein units, pentapeptide crosslinked tetrapeptide (A2pm->D-ala) (middle of chain)  (periplasm)
   Genes: WP_055985393.1 or WP_055985447.1

4. Murein D,D-carboxypeptidase (murein5px4p) (periplasm) (MDDCP1pp), EC 3.4.16.4
   H2O + Two disacharide linked murein units, pentapeptide crosslinked tetrapeptide (A2pm->D-ala) (middle of chain) -> D-Alanine + Two disacharide linked murein units, tetrapeptide corsslinked tetrapeptide (A2pm->D-ala) (middle of chain)  (periplasm)
   Genes: WP_055980938.1 or WP_055981381.1 or WP_055986543.1 or WP_082504885.1

5. Murein crosslinking transpeptidase 1B:(A2pm->A2pm) (periplasm) (MCTP1Bpp)
   Two linked disacharide pentapeptide murein units (uncrosslinked, middle of chain) -> D-Alanyl-D-alanine + Two disacharide linked murein units, pentapeptide corsslinked tripeptide (A2pm->A2pm) (middle of chain)  (periplasm)
   Genes: WP_055985393.1 or WP_055985447.1

6. Murein L,D-carboxypeptidase (murein5px3p) (periplasm) (MLDCP3App), EC 3.4.17.13
   H2O + Two disacharide linked murein units, pentapeptide corsslinked tripeptide (A2pm->A2pm) (middle of chain) -> D-Alanyl-D-alanine + Two disacharide linked murein units, tripeptide crosslinked tripeptide (A2pm->A2pm) (middle of chain)  (periplasm)

7. Murein D,D-carboxypeptidase (murein5p5p) (periplasm) (MDDCP3pp), EC 3.4.16.4
   H2O + Two linked disacharide pentapeptide murein units (uncrosslinked, middle of chain) -> D-Alanine + Two linked disacharide pentapeptide and tetrapeptide murein units (uncrosslinked, middle of chain)  (periplasm)
   Genes: WP_055980938.1 or WP_055981381.1 or WP_055986543.1 or WP_082504885.1

8. Murein D,D-carboxypeptidase (murein5p4p) (periplasm) (MDDCP4pp), EC 3.4.16.4
   H2O + Two linked disacharide pentapeptide and tetrapeptide murein units (uncrosslinked, middle of chain) -> D-Alanine + Two linked disacharide tetrapeptide murein units (uncrosslinked, middle of chain)  (periplasm)
   Genes: WP_055980938.1 or WP_055981381.1 or WP_055986543.1 or WP_082504885.1

9. Murein polymerizing transglycosylase 2 (three linked units) (MPTG2)
   Two linked disacharide pentapeptide murein units (uncrosslinked, middle of chain) [periplasm] + Undecaprenyl-diphospho-N-acetylmuramoyl-(N-acetylglucosamine)-L-ala-D-glu-meso-2,6-diaminopimeloyl-D-ala-D-ala [cytosol] -> H+ [cytosol] + Three linked disacharide pentapeptide murein units (uncrosslinked, middle of chain) [periplasm] + Undecaprenyl diphosphate [cytosol]
   Genes: WP_055985391.1 or WP_055986015.1 or (WP_055983642.1 and WP_055985391.1) or (WP_055983642.1 and WP_055986015.1) or (WP_055985447.1 and WP_055986015.1)

10. Murein crosslinking transpeptidase 1A:(A2pm->D-ala) (periplasm) (MCTP2App)
   Three linked disacharide pentapeptide murein units (uncrosslinked, middle of chain) -> 2 D-Alanine + Three disacharide linked murein units (pentapeptide crosslinked tetrapeptide (A2pm->D-ala) tetrapeptide corsslinked tetrapeptide (A2pm->D-ala)) (middle of chain)  (periplasm)
   Genes: WP_055985393.1 or WP_055985447.1

11. Murein D,D-carboxypeptidase (murein5px4px4p) (periplasm) (MDDCP2pp), EC 3.4.16.4
   H2O + Three disacharide linked murein units (pentapeptide crosslinked tetrapeptide (A2pm->D-ala) tetrapeptide corsslinked tetrapeptide (A2pm->D-ala)) (middle of chain) -> D-Alanine + Three disacharide linked murein units (tetrapeptide crosslinked tetrapeptide (A2pm->D-ala) & tetrapeptide corsslinked tetrapeptide (A2pm->D-ala)) (middle of chain)  (periplasm)
   Genes: WP_055980938.1 or WP_055981381.1 or WP_055986543.1 or WP_082504885.1

Genes: WP_055985393.1, WP_055985447.1, WP_055980938.1, WP_055981381.1, WP_055986543.1, WP_082504885.1, WP_055985391.1, WP_055986015.1, WP_055986026.1, WP_055983642.1